Pentose and glucuronate interconversions in Carnobacterium maltaromaticum
Subsystem of Carnobacterium_maltaromaticum_A42_bc86_testmultiplegenomes (TheMEMOLab/SalmonMicrobialGenomeAtlas_SMGA), a genome-scale metabolic model of Carnobacterium maltaromaticum. It holds 6 reactions and 11 genes.
The model file names no subsystems; reactions are grouped by the subsystem or pathway that their identifiers have in BiGG, VMH, KEGG or MetaCyc, so a group may be only a fragment of its pathway.

1. UTP alpha D glucose 1 phosphate uridylyltransferase, EC 2.7.7.9
   UTP + D-Glucose 1-phosphate -> Diphosphate + UDPglucose  (cytosol)
   Genes: Carnobacterium_maltaromaticum_A42_bc86__testmultiplegenomes.RAST.CDS.3119 or Carnobacterium_maltaromaticum_A42_bc86__testmultiplegenomes.RAST.CDS.3313

2. UDP glucose NAD plus 6 oxidoreductase, EC 1.1.1.22
   H2O + 2 NAD+ + UDPglucose <-> 3 H+ + 2 NADH + UDP-D-glucuronate  (cytosol)
   Genes: Carnobacterium_maltaromaticum_A42_bc86__testmultiplegenomes.RAST.CDS.3789 or Carnobacterium_maltaromaticum_A42_bc86__testmultiplegenomes.RAST.CDS.3790

3. L Arabitol NADP plus 1 oxidoreductase, EC 1.1.1.21
   NADP+ + L Arabinitol <-> H+ + NADPH + L-Arabinose  (cytosol)
   Genes: Carnobacterium_maltaromaticum_A42_bc86__testmultiplegenomes.RAST.CDS.4337 or Carnobacterium_maltaromaticum_A42_bc86__testmultiplegenomes.RAST.CDS.1425

4. L ribulose 5 phosphate 3 epimerase, EC 5.-.-.-, 5.1.3.1, 5.1.3.22
   L-Ribulose 5-phosphate <-> L-Xylulose 5-phosphate  (cytosol)
   Genes: Carnobacterium_maltaromaticum_A42_bc86__testmultiplegenomes.RAST.CDS.1801

5. L ribulose 5 phosphate 4 epimerase, EC 5.1.3.4
   L-Ribulose 5-phosphate <-> D-Xylulose 5-phosphate  (cytosol)
   Genes: Carnobacterium_maltaromaticum_A42_bc86__testmultiplegenomes.RAST.CDS.1803 or Carnobacterium_maltaromaticum_A42_bc86__testmultiplegenomes.RAST.CDS.1802

6. 3 dehydro L gulonate 6 phosphate carboxy lyase, EC 4.1.1.85
   H+ + 3-keto-L-gulonate-6-phosphate -> CO2 + L-Xylulose 5-phosphate  (cytosol)
   Genes: Carnobacterium_maltaromaticum_A42_bc86__testmultiplegenomes.RAST.CDS.1799 or Carnobacterium_maltaromaticum_A42_bc86__testmultiplegenomes.RAST.CDS.1800